A KEGG organism pathway
Organism: Akkermansia biwaensis (Prokaryotes > Bacteria > Verrucomicrobiota > Akkermansia) (part 4 of 5)
The steps and any description are KEGG's general ones. This genome's genes are matched to them by orthology.

[Reaction sequence 60 (genes listed for only part of it)]
1. Phosphatidate <=> CDP-diacylglycerol. Reaction R01799. No gene is listed for this step.
2. CDP-diacylglycerol <=> Phosphatidylserine. CDP-diacylglycerol + L-Serine <=> CMP + Phosphatidylserine (R01800, EC 2.7.8.8). Catalysed by CDP-diacylglycerol---serine O-phosphatidyltransferase: pssA-1 (Abiwalacus_04040).
3. Phosphatidylserine <=> Phosphatidylethanolamine. Phosphatidylserine <=> Phosphatidylethanolamine + CO2 (R02055, EC 4.1.1.65). Catalysed by phosphatidylserine decarboxylase: psd (Abiwalacus_00880).

[Reaction sequence 61 (genes listed for only part of it)]
1. Siroheme <=> 12,18-Didecarboxysiroheme. Reaction R12000. No gene is listed for this step.
2. 12,18-Didecarboxysiroheme <=> Fe-coproporphyrin III (R12001). Catalysed by Fe-coproporphyrin III synthase: Abiwalacus_10130.
3. Fe-coproporphyrin III <=> Heme. Fe-coproporphyrin III + 2 S-Adenosyl-L-methionine <=> Heme + 2 CO2 + 2 5'-Deoxyadenosine + 2 L-Methionine (R12002, EC 1.3.98.6). Catalysed by AdoMet-dependent heme synthase: Abiwalacus_10120.

[Reaction sequence 62]
1. Starch <=> D-Glucose 1-phosphate. Starch + Orthophosphate <=> Amylose + D-Glucose 1-phosphate (R02111, EC 2.4.1.1). Catalysed by glycogen phosphorylase: Abiwalacus_16630; 4-alpha-glucanotransferase: malQ (Abiwalacus_01200).
2. D-Glucose 1-phosphate <=> D-Glucose 6-phosphate (R08639, EC 5.4.2.2). Catalysed by phosphoglucomutase: Abiwalacus_17570.

[Reaction sequence 63 (genes listed for only part of it)]
1. Sedoheptulose 7-phosphate <=> D-glycero-alpha-D-manno-Heptose 7-phosphate (R09769, EC 5.3.1.28). Catalysed by D-sedoheptulose 7-phosphate isomerase: gmhA.
2. D-glycero-alpha-D-manno-Heptose 7-phosphate <=> D-glycero-alpha-D-manno-Heptose 1,7-bisphosphate. Reaction R09770. No gene is listed for this step.
3. D-glycero-alpha-D-manno-Heptose 1,7-bisphosphate <=> D-glycero-alpha-D-manno-Heptose 1-phosphate. D-glycero-alpha-D-manno-Heptose 1,7-bisphosphate + H2O <=> D-glycero-alpha-D-manno-Heptose 1-phosphate + Orthophosphate (R09771, EC 3.1.3.83). Catalysed by D-glycero-D-manno-heptose 1,7-bisphosphate phosphatase: wcbN.
4. D-glycero-alpha-D-manno-Heptose 1-phosphate <=> GDP-D-glycero-alpha-D-manno-heptose. Reaction R09772. No gene is listed for this step.

[Reaction sequence 64 (genes listed for only part of it)]
1. UDP-glucose <=> UDP-glucuronate. UDP-glucose + H2O + 2 NAD+ <=> UDP-glucuronate + 2 NADH + 2 H+ (R00286, EC 1.1.1.22). Catalysed by UDPglucose 6-dehydrogenase: nsd (Abiwalacus_03440).
2. UDP-glucuronate <=> UDP-D-xylose. UDP-glucuronate <=> UDP-D-xylose + CO2 (R01384, EC 4.1.1.35). Catalysed by UDP-glucuronate decarboxylase: Abiwalacus_21180.
3. UDP-D-xylose <=> UDP-L-arabinose. Reaction R01473. No gene is listed for this step.

[Further reactions]
trans,trans-Farnesyl diphosphate <=> Presqualene diphosphate. 2 trans,trans-Farnesyl diphosphate <=> Diphosphate + Presqualene diphosphate (R00702, EC 2.5.1.21). Catalysed by farnesyl-diphosphate farnesyltransferase: Abiwalacus_12990.
Presqualene diphosphate <=> Squalene. Presqualene diphosphate + NADPH + H+ <=> Diphosphate + Squalene + NADP+ (R02872, EC 2.5.1.21). Catalysed by farnesyl-diphosphate farnesyltransferase: Abiwalacus_12990.
Pyruvate <=> Oxaloacetate. ATP + Pyruvate + HCO3- <=> ADP + Orthophosphate + Oxaloacetate (R00344, EC 6.4.1.1). Catalysed by pyruvate carboxylase subunit B: Abiwalacus_19530.
(2S)-Ethylmalonyl-CoA <=> (2R)-Ethylmalonyl-CoA (R09979, EC 5.1.99.1). Catalysed by methylmalonyl-CoA/ethylmalonyl-CoA epimerase: mceE.
2-Oxoglutarate <=> L-Glutamate. L-Glutamate + NADP+ + H2O <=> 2-Oxoglutarate + Ammonia + NADPH + H+ (R00248, EC 1.4.1.13, 1.4.1.4). Catalysed by glutamate dehydrogenase (NADP+): gdhA (Abiwalacus_19280); glutamate synthase (NADPH) large chain: gltA (Abiwalacus_12890).
5'-Methylthioadenosine <=> S-Methyl-5-thio-D-ribose 1-phosphate. 5'-Methylthioadenosine + Orthophosphate <=> Adenine + S-Methyl-5-thio-D-ribose 1-phosphate (R01402, EC 2.4.2.28). Catalysed by purine-nucleoside/S-methyl-5'-thioadenosine phosphorylase / adenosine deaminase: Abiwalacus_02630.
Uroporphyrinogen III <=> Precorrin 2. 2 S-Adenosyl-L-methionine + Uroporphyrinogen III <=> 2 S-Adenosyl-L-homocysteine + Precorrin 2 (R03194, EC 2.1.1.107). Catalysed by uroporphyrinogen III methyltransferase / synthase: Abiwalacus_08890.
Geranylgeranyl diphosphate <=> Prephytoene diphosphate. 2 Geranylgeranyl diphosphate <=> Diphosphate + Prephytoene diphosphate (R02065, EC 2.5.1.32). Catalysed by 15-cis-phytoene synthase: Abiwalacus_03000.
Prephytoene diphosphate <=> 15-cis-Phytoene. Prephytoene diphosphate <=> Diphosphate + 15-cis-Phytoene (R04218, EC 2.5.1.32). Catalysed by 15-cis-phytoene synthase: Abiwalacus_03000.
alpha-D-Glucose 6-phosphate <=> beta-D-Glucose 6-phosphate (R02739, EC 5.3.1.9). Catalysed by glucose-6-phosphate isomerase: pgi.
2-Phosphoglycolate <=> Glycolate. 2-Phosphoglycolate + H2O <=> Glycolate + Orthophosphate (R01334, EC 3.1.3.18). Catalysed by phosphoglycolate phosphatase: Abiwalacus_03010, Abiwalacus_10620, Abiwalacus_17320.
Glycolate + Oxygen <=> Glyoxylate + Hydrogen peroxide (R00475, EC 1.1.3.15). Catalysed by glycolate dehydrogenase FAD-linked subunit: glcD-1 (Abiwalacus_02980).
Guanosine <=> alpha-D-Ribose 1-phosphate. Guanosine + Orthophosphate <=> Guanine + alpha-D-Ribose 1-phosphate (R02147, EC 2.4.2.1). Catalysed by purine-nucleoside/S-methyl-5'-thioadenosine phosphorylase / adenosine deaminase: Abiwalacus_02630.
D-Ribulose 1-phosphate <=> Glycerone phosphate. D-Ribulose 1-phosphate <=> Glycerone phosphate + Glycolaldehyde (R12696, EC 4.1.2.17). Catalysed by L-fuculose-phosphate aldolase: Abiwalacus_19600.
2-Methoxy-6-all-trans-polyprenyl-1,4-benzoquinol <=> 5-Methoxy-2-methyl-3-(all-trans-polyprenyl)benzene-1,4-diol. S-Adenosyl-L-methionine + 2-Methoxy-6-all-trans-polyprenyl-1,4-benzoquinol <=> S-Adenosyl-L-homocysteine + 5-Methoxy-2-methyl-3-(all-trans-polyprenyl)benzene-1,4-diol (R09737, EC 2.1.1.201). Catalysed by demethylmenaquinone methyltransferase / 2-methoxy-6-polyprenyl-1,4-benzoquinol methylase: menG.
Xylitol <=> D-Xylulose. Xylitol + NAD+ <=> D-Xylulose + NADH + H+ (R01896, EC 1.1.1.14). Catalysed by L-iditol 2-dehydrogenase: Abiwalacus_24210.
N-Succinyl-2-L-amino-6-oxoheptanedioate <=> N-Succinyl-LL-2,6-diaminoheptanedioate. N-Succinyl-LL-2,6-diaminoheptanedioate + 2-Oxoglutarate <=> N-Succinyl-2-L-amino-6-oxoheptanedioate + L-Glutamate (R04475, EC 2.6.1.17). Catalysed by acetylornithine/N-succinyldiaminopimelate aminotransferase: argD.
L-Leucine <=> 4-Methyl-2-oxopentanoate. L-Leucine + 2-Oxoglutarate <=> 4-Methyl-2-oxopentanoate + L-Glutamate (R01090, EC 2.6.1.42). Catalysed by branched-chain amino acid aminotransferase: Abiwalacus_08480.
Oxaloacetate <=> L-Aspartate. L-Aspartate + 2-Oxoglutarate <=> Oxaloacetate + L-Glutamate (R00355, EC 2.6.1.1). Catalysed by aspartate aminotransferase: aspC (Abiwalacus_01510).
Anthraniloyl-CoA <=> 2-Methylquinolin-4-ol. Anthraniloyl-CoA + 2 Malonyl-CoA <=> 2-Methylquinolin-4-ol + 3 CO2 + 3 CoA (R12049, EC 2.3.1.-). Catalysed by acyl carrier protein: acpP (Abiwalacus_11430).
Indoleglycerol phosphate <=> Indole. Indoleglycerol phosphate <=> Indole + D-Glyceraldehyde 3-phosphate (R02340, EC 4.2.1.20). Catalysed by tryptophan synthase alpha chain: trpA; tryptophan synthase beta chain: trpB-2, trpB.
D-4'-Phosphopantothenate <=> (R)-4'-Phosphopantothenoyl-L-cysteine. CTP + D-4'-Phosphopantothenate + L-Cysteine <=> CMP + Diphosphate + (R)-4'-Phosphopantothenoyl-L-cysteine (R04231, EC 6.3.2.5). Catalysed by phosphopantothenoylcysteine decarboxylase / phosphopantothenate---cysteine ligase: Abiwalacus_13770.
(R)-4'-Phosphopantothenoyl-L-cysteine <=> Pantetheine 4'-phosphate. (R)-4'-Phosphopantothenoyl-L-cysteine <=> Pantetheine 4'-phosphate + CO2 (R03269, EC 4.1.1.36). Catalysed by phosphopantothenoylcysteine decarboxylase / phosphopantothenate---cysteine ligase: Abiwalacus_13770.
Pantetheine 4'-phosphate <=> Dephospho-CoA. ATP + Pantetheine 4'-phosphate <=> Diphosphate + Dephospho-CoA (R03035, EC 2.7.7.3). Catalysed by pantetheine-phosphate adenylyltransferase: coaD (Abiwalacus_25030).
L-2-Amino-6-oxoheptanedioate <=> meso-2,6-Diaminoheptanedioate. meso-2,6-Diaminoheptanedioate + NADP+ + H2O <=> L-2-Amino-6-oxoheptanedioate + Ammonia + NADPH + H+ (R02755, EC 1.4.1.16). Catalysed by diaminopimelate dehydrogenase: Abiwalacus_06630.
Acetyl phosphate <=> Acetyl-CoA. Acetyl-CoA + Orthophosphate <=> CoA + Acetyl phosphate (R00230, EC 2.3.1.8). Catalysed by phosphate acetyltransferase: pta (Abiwalacus_03500).
5,10-Methylenetetrahydrofolate <=> 5-Methyltetrahydrofolate. 5-Methyltetrahydrofolate + NAD+ <=> 5,10-Methylenetetrahydrofolate + NADH + H+ (R07168, EC 1.5.1.54). Catalysed by methylenetetrahydrofolate reductase (NADH): metF (Abiwalacus_12090).
Adenosine <=> Inosine. Adenosine + H2O <=> Inosine + Ammonia (R01560, EC 3.5.4.4). Catalysed by purine-nucleoside/S-methyl-5'-thioadenosine phosphorylase / adenosine deaminase: Abiwalacus_02630.
Inosine <=> Hypoxanthine. Inosine + Orthophosphate <=> Hypoxanthine + alpha-D-Ribose 1-phosphate (R01863, EC 2.4.2.1). Catalysed by purine-nucleoside/S-methyl-5'-thioadenosine phosphorylase / adenosine deaminase: Abiwalacus_02630.
Thiamin monophosphate <=> Thiamine. Thiamin monophosphate + H2O <=> Thiamine + Orthophosphate (R02135, EC 3.1.3.1, 3.1.3.100). Catalysed by alkaline phosphatase: Abiwalacus_09120; ribosome biogenesis GTPase / thiamine phosphate phosphatase: Abiwalacus_13760.
Amylose <=> Starch (R02110, EC 2.4.1.18). Catalysed by 1,4-alpha-glucan branching enzyme: Abiwalacus_24910.
L-Threonine <=> 2-Oxobutanoate. L-Threonine <=> 2-Oxobutanoate + Ammonia (R00996, EC 4.3.1.19). Catalysed by threonine dehydratase: ilvA (Abiwalacus_06670).
(Gal)1 (GlcNAc)2 (S)1 <=> (Gal)1 (GlcNAc)1 (S)1. G13074 + H2O <=> G01391 + N-Acetyl-D-glucosamine (R07809, EC 3.2.1.52). Catalysed by hexosaminidase: Abiwalacus_07360, Abiwalacus_09140, Abiwalacus_11830, Abiwalacus_12940, Abiwalacus_23310, Abiwalacus_23320, Abiwalacus_25110.
(Gal)1 (GlcNAc)2 (S)2 <=> (Gal)1 (GlcNAc)1 (S)1. G13073 + H2O <=> G01391 + N-Acetyl-D-glucosamine 6-sulfate (R07810, EC 3.2.1.52). Catalysed by hexosaminidase: Abiwalacus_07360, Abiwalacus_09140, Abiwalacus_11830, Abiwalacus_12940, Abiwalacus_23310, Abiwalacus_23320, Abiwalacus_25110.
7,8-Dihydroneopterin 3'-triphosphate <=> 6-Pyruvoyltetrahydropterin. 7,8-Dihydroneopterin 3'-triphosphate <=> 6-Pyruvoyltetrahydropterin + Triphosphate (R04286, EC 4.2.3.12). Catalysed by 6-pyruvoyltetrahydropterin/6-carboxytetrahydropterin synthase: Abiwalacus_25090.
UDP-N-acetyl-alpha-D-glucosamine <=> UDP-N-acetyl-3-(1-carboxyvinyl)-D-glucosamine. Phosphoenolpyruvate + UDP-N-acetyl-alpha-D-glucosamine <=> UDP-N-acetyl-3-(1-carboxyvinyl)-D-glucosamine + Orthophosphate (R00660, EC 2.5.1.7). Catalysed by UDP-N-acetylglucosamine 1-carboxyvinyltransferase: murA (Abiwalacus_22660).
Ammonia <=> L-Glutamine. ATP + L-Glutamate + Ammonia <=> ADP + Orthophosphate + L-Glutamine (R00253, EC 6.3.1.2). Catalysed by glutamine synthetase: Abiwalacus_04860, Abiwalacus_12880.
(2R)-3-Sulfolactate <=> 3-Sulfopyruvate. (2R)-3-Sulfolactate + NAD+ <=> 3-Sulfopyruvate + NADH + H+ (R07136, EC 1.1.1.37). Catalysed by malate dehydrogenase: mdh.
D-Glucuronate <=> D-Fructuronate (R01482, EC 5.3.1.12). Catalysed by glucuronate isomerase: uxaC (Abiwalacus_19500).
L-Tyrosine <=> 3-(4-Hydroxyphenyl)pyruvate. L-Tyrosine + 2-Oxoglutarate <=> 3-(4-Hydroxyphenyl)pyruvate + L-Glutamate (R00734, EC 2.6.1.1, 2.6.1.9). Catalysed by aspartate aminotransferase: aspC; histidinol-phosphate aminotransferase: hisC2.
Pantothenate <=> D-4'-Phosphopantothenate. ATP + Pantothenate <=> ADP + D-4'-Phosphopantothenate (R03018, EC 2.7.1.33). Catalysed by type III pantothenate kinase: coaX (Abiwalacus_11420).
(GalNAc)2 (GlcA)1 (S)1 <=> DWA-2. G13043 + H2O <=> DWA-2 + N-Acetylgalactosamine (R07824, EC 3.2.1.35). Catalysed by hyaluronoglucosaminidase: Abiwalacus_14410, Abiwalacus_18850.
D-Galacturonate <=> D-Tagaturonate (R01983, EC 5.3.1.12). Catalysed by glucuronate isomerase: uxaC.
4'-Dephosphorylated 1-PEtN-KDO-lipid A <=> H. pylori KDO-lipid A. 4'-Dephosphorylated 1-PEtN-KDO-lipid A + H2O <=> H. pylori KDO-lipid A + (R)-3-(Tetradecanoyloxy)hexadecanoic acid (R12204, EC 3.1.1.-). Catalysed by lipid A 3-O-deacylase: Abiwalacus_09720.
L-Serine <=> Pyruvate. L-Serine <=> Pyruvate + Ammonia (R00220, EC 4.3.1.17, 4.3.1.19). Catalysed by L-serine dehydratase: sdaA (Abiwalacus_04780); threonine dehydratase: ilvA.
8-Amino-7-(carboxyamino)nonanoate <=> Dethiobiotin. 8-Amino-7-(carboxyamino)nonanoate + ATP <=> Dethiobiotin + ADP + Orthophosphate (R12934, EC 6.3.3.3). Catalysed by dethiobiotin synthetase: bioD.
1D-myo-Inositol 3-phosphate <=> myo-Inositol. 1D-myo-Inositol 3-phosphate + H2O <=> myo-Inositol + Orthophosphate (R01187, EC 3.1.3.25). Catalysed by myo-inositol-1(or 4)-monophosphatase: hisN (Abiwalacus_04920).
L-Arginine <=> Agmatine. L-Arginine <=> Agmatine + CO2 (R00566, EC 4.1.1.19). Catalysed by arginine decarboxylase: speA (Abiwalacus_00810).
Sulfate <=> Adenylyl sulfate. ATP + Sulfate <=> Diphosphate + Adenylyl sulfate (R00529, EC 2.7.7.4). Catalysed by sulfate adenylyltransferase subunit 2: cysD (Abiwalacus_11640).
Sulfite <=> Hydrogen sulfide. Hydrogen sulfide + 3 NADP+ + 3 H2O <=> Sulfite + 3 NADPH + 3 H+ (R00858, EC 1.8.1.2). Catalysed by sulfite reductase (NADPH) flavoprotein alpha-component: Abiwalacus_07390.
1-Acyl-sn-glycerol 3-phosphate <=> Phosphatidate. Phosphatidate + CoA <=> 1-Acyl-sn-glycerol 3-phosphate + Acyl-CoA (R02241, EC 2.3.1.51). Catalysed by 1-acyl-sn-glycerol-3-phosphate acyltransferase: Abiwalacus_06770.
(S)-1-Pyrroline-5-carboxylate <=> L-Proline. L-Proline + NAD+ <=> (S)-1-Pyrroline-5-carboxylate + NADH + H+ (R01248, EC 1.5.1.2). Catalysed by pyrroline-5-carboxylate reductase: proC.
dTDP-4-oxo-6-deoxy-D-glucose <=> dTDP-4-amino-4,6-dideoxy-D-galactose. dTDP-4-amino-4,6-dideoxy-D-galactose + 2-Oxoglutarate <=> dTDP-4-oxo-6-deoxy-D-glucose + L-Glutamate (R04438, EC 2.6.1.59). Catalysed by dTDP-4-amino-4,6-dideoxygalactose transaminase: wecE (Abiwalacus_13480).
3-Phospho-D-glycerate <=> 3-Phosphonooxypyruvate. 3-Phospho-D-glycerate + NAD+ <=> 3-Phosphonooxypyruvate + NADH + H+ (R01513, EC 1.1.1.95). Catalysed by D-3-phosphoglycerate dehydrogenase / 2-oxoglutarate reductase: serA (Abiwalacus_08170).
Chorismate <=> Prephenate (R01715, EC 5.4.99.5). Catalysed by chorismate mutase / prephenate dehydratase: pheA (Abiwalacus_00090).
Prephenate <=> Phenylpyruvate. Prephenate <=> Phenylpyruvate + H2O + CO2 (R01373, EC 4.2.1.51). Catalysed by chorismate mutase / prephenate dehydratase: pheA.
Phenylpyruvate <=> L-Phenylalanine. L-Phenylalanine + 2-Oxoglutarate <=> Phenylpyruvate + L-Glutamate (R00694, EC 2.6.1.1, 2.6.1.9). Catalysed by aspartate aminotransferase: aspC; histidinol-phosphate aminotransferase: hisC2.
L-Glutamate <=> 4-Aminobutanoate. L-Glutamate <=> 4-Aminobutanoate + CO2 (R00261, EC 4.1.1.15). Catalysed by glutamate decarboxylase: gadA.
L-Arogenate <=> L-Phenylalanine. L-Arogenate <=> L-Phenylalanine + H2O + CO2 (R00691, EC 4.2.1.51). Catalysed by chorismate mutase / prephenate dehydratase: pheA.
Ubiquinone + NADH + H+ => Ubiquinol + NAD+. Ubiquinone + NADH + H+ + 4 H+ <=> Ubiquinol + NAD+ + 4 H+ (R11945, EC 7.1.1.2). Catalysed by NADH-quinone oxidoreductase subunit A: nuoA (Abiwalacus_02070); NADH-quinone oxidoreductase subunit B: nuoB (Abiwalacus_25160); NADH-quinone oxidoreductase subunit C: nuoC (Abiwalacus_25170); NADH-quinone oxidoreductase subunit D: nuoD (Abiwalacus_01260); NADH-quinone oxidoreductase subunit E: Abiwalacus_01270; NADH-quinone oxidoreductase subunit F: Abiwalacus_01280; NADH-quinone oxidoreductase subunit G: nuoG (Abiwalacus_01290); NADH-quinone oxidoreductase subunit H: nuoH (Abiwalacus_01300); NADH-quinone oxidoreductase subunit I: nuoI (Abiwalacus_01310); NADH-quinone oxidoreductase subunit K: nuoK (Abiwalacus_01330); NADH-quinone oxidoreductase subunit L: Abiwalacus_01340; NADH-quinone oxidoreductase subunit N: nuoN (Abiwalacus_01360).
D-Ribose 5-phosphate <=> 5-Phospho-alpha-D-ribose 1-diphosphate. ATP + D-Ribose 5-phosphate <=> AMP + 5-Phospho-alpha-D-ribose 1-diphosphate (R01049, EC 2.7.6.1). Catalysed by ribose-phosphate pyrophosphokinase: prs (Abiwalacus_02930).
2-Oxoadipate <=> Glutaryl-CoA. 2-Oxoadipate + CoA + NAD+ <=> Glutaryl-CoA + CO2 + NADH + H+ (R01933, EC 1.2.1.-). Catalysed by dihydrolipoyl dehydrogenase: lpdA2; 2-oxoglutarate dehydrogenase E2 component (dihydrolipoamide succinyltransferase): sucB.
Malonyl-[acyl-carrier protein] + Hexadecanoyl-[acp] <=> 3-Oxostearoyl-[acp]. Hexadecanoyl-[acp] + Malonyl-[acyl-carrier protein] <=> 3-Oxostearoyl-[acp] + Acyl-carrier protein + CO2 (R07762, EC 2.3.1.179). Catalysed by 3-oxoacyl-[acyl-carrier-protein] synthase II: Abiwalacus_04190.
3-Oxostearoyl-[acp] <=> (3R)-3-Hydroxyoctadecanoyl-[acyl-carrier protein]. 3-Oxostearoyl-[acp] + NADPH + H+ <=> (3R)-3-Hydroxyoctadecanoyl-[acyl-carrier protein] + NADP+ (R07763, EC 1.1.1.100). Catalysed by 3-oxoacyl-[acyl-carrier protein] reductase: Abiwalacus_03970, fabG.
(2E)-Octadecenoyl-[acp] <=> Octadecanoyl-[acyl-carrier protein]. (2E)-Octadecenoyl-[acp] + NADH + H+ <=> Octadecanoyl-[acyl-carrier protein] + NAD+ (R07765, EC 1.3.1.9). Catalysed by enoyl-[acyl-carrier protein] reductase I: Abiwalacus_00990.
CoA <=> Acyl-carrier protein. CoA + Apo-[acyl-carrier protein] <=> Adenosine 3',5'-bisphosphate + Acyl-carrier protein (R01625, EC 2.7.8.7). Catalysed by holo-[acyl-carrier protein] synthase: acpS (Abiwalacus_16200).
Pantetheine 4'-phosphate <=> Dephospho-CoA. Dephospho-CoA + H2O <=> Pantetheine 4'-phosphate + AMP (R03036, EC 3.6.1.9). Catalysed by nucleoside triphosphate diphosphatase: mazG (Abiwalacus_06480).
Propanoyl-CoA <=> Propanoyl phosphate. Propanoyl-CoA + Orthophosphate <=> Propanoyl phosphate + CoA (R00921, EC 2.3.1.8). Catalysed by phosphate acetyltransferase: pta.
L-Glutamate <=> L-Glutamine. L-Glutamine + H2O <=> L-Glutamate + Ammonia (R00256, EC 3.5.1.2, 6.3.5.5). Catalysed by glutaminase: glsA1 (Abiwalacus_19260); carbamoyl-phosphate synthase large subunit: Abiwalacus_06920, Abiwalacus_12870; carbamoyl-phosphate synthase small subunit: carA; phosphoribosylformylglycinamidine synthase subunit PurQ / glutaminase: purQ.
2-Oxoglutarate <=> L-Glutamate. 2 L-Glutamate + NADP+ <=> L-Glutamine + 2-Oxoglutarate + NADPH + H+ (R00114, EC 1.4.1.13). Catalysed by glutamate synthase (NADPH) large chain: gltA.
L-Glutamate <=> (S)-1-Pyrroline-5-carboxylate. (S)-1-Pyrroline-5-carboxylate + NAD+ + 2 H2O <=> L-Glutamate + NADH + H+ (R00707, EC 1.2.1.88). Catalysed by RHH-type transcriptional regulator, proline utilization regulon repressor / proline dehydrogenase / delta 1-pyrroline-5-carboxylate dehydrogenase: Abiwalacus_21940.
(4R)-4-Hydroxy-2-oxoglutarate <=> L-erythro-4-Hydroxyglutamate. L-erythro-4-Hydroxyglutamate + 2-Oxoglutarate <=> (4R)-4-Hydroxy-2-oxoglutarate + L-Glutamate (R05052, EC 2.6.1.1). Catalysed by aspartate aminotransferase: aspC.
L-erythro-4-Hydroxyglutamate <=> L-1-Pyrroline-3-hydroxy-5-carboxylate. L-1-Pyrroline-3-hydroxy-5-carboxylate + NAD+ + 2 H2O <=> L-erythro-4-Hydroxyglutamate + NADH + H+ (R04444, EC 1.2.1.88). Catalysed by RHH-type transcriptional regulator, proline utilization regulon repressor / proline dehydrogenase / delta 1-pyrroline-5-carboxylate dehydrogenase: Abiwalacus_21940.
L-erythro-4-Hydroxyglutamate <=> L-1-Pyrroline-3-hydroxy-5-carboxylate. L-1-Pyrroline-3-hydroxy-5-carboxylate + NADP+ + 2 H2O <=> L-erythro-4-Hydroxyglutamate + NADPH + H+ (R04445, EC 1.2.1.88). Catalysed by RHH-type transcriptional regulator, proline utilization regulon repressor / proline dehydrogenase / delta 1-pyrroline-5-carboxylate dehydrogenase: Abiwalacus_21940.
L-erythro-4-Hydroxyglutamate <=> L-4-Hydroxyglutamate semialdehyde. L-erythro-4-Hydroxyglutamate + NADH + H+ <=> L-4-Hydroxyglutamate semialdehyde + NAD+ + H2O (R05051, EC 1.2.1.88). Catalysed by RHH-type transcriptional regulator, proline utilization regulon repressor / proline dehydrogenase / delta 1-pyrroline-5-carboxylate dehydrogenase: Abiwalacus_21940.
Glyoxylate <=> Glycolate. Glycolate + Acceptor <=> Glyoxylate + Reduced acceptor (R00476, EC 1.1.99.14). Catalysed by glycolate dehydrogenase FAD-linked subunit: glcD-1.
Glycine <=> L-2-Amino-3-oxobutanoic acid. Acetyl-CoA + Glycine <=> CoA + L-2-Amino-3-oxobutanoic acid (R00371, EC 2.3.1.29). Catalysed by glycine C-acetyltransferase: bioF (Abiwalacus_03940), kbl (Abiwalacus_18560).
L-Threonine <=> L-2-Amino-3-oxobutanoic acid. L-Threonine + NAD+ <=> L-2-Amino-3-oxobutanoic acid + NADH + H+ (R01465, EC 1.1.1.103). Catalysed by threonine 3-dehydrogenase: tdh (Abiwalacus_16640).
alpha-D-Ribose 1,2-cyclic phosphate 5-phosphate <=> D-Ribose 1,5-bisphosphate. alpha-D-Ribose 1,2-cyclic phosphate 5-phosphate + H2O <=> D-Ribose 1,5-bisphosphate (R10205, EC 3.1.4.55). Catalysed by phosphoribosyl 1,2-cyclic phosphate phosphodiesterase: phnP (Abiwalacus_09030).
Pyruvate <=> Acetyl-CoA. Acetyl-CoA + Formate <=> CoA + Pyruvate (R00212, EC 2.3.1.54). Catalysed by formate C-acetyltransferase: plfB (Abiwalacus_02150).
Pyruvate <=> (R)-Lactate. (R)-Lactate + NAD+ <=> Pyruvate + NADH + H+ (R00704, EC 1.1.1.28). Catalysed by D-lactate dehydrogenase: Abiwalacus_10290.
Pyruvate <=> L-Cysteine. L-Cysteine + H2O <=> Hydrogen sulfide + Pyruvate + Ammonia (R00782, EC 4.4.1.13). Catalysed by cysteine-S-conjugate beta-lyase: Abiwalacus_21580.
L-Cystine <=> Thiocysteine. L-Cystine + H2O <=> Pyruvate + Ammonia + Thiocysteine (R02408, EC 4.4.1.13). Catalysed by cysteine-S-conjugate beta-lyase: Abiwalacus_21580.
L-Cysteate <=> 3-Sulfopyruvate. L-Cysteate + 2-Oxoglutarate <=> 3-Sulfopyruvate + L-Glutamate (R02433, EC 2.6.1.1). Catalysed by aspartate aminotransferase: aspC.
D-Alanine <=> D-Alanyl-D-alanine. ATP + 2 D-Alanine <=> ADP + Orthophosphate + D-Alanyl-D-alanine (R01150, EC 6.3.2.4). Catalysed by D-alanine-D-alanine ligase: ddlB (Abiwalacus_07660).
Pyruvate <=> Acetate. Pyruvate + Ubiquinone + H2O <=> Acetate + Ubiquinol + CO2 (R03145, EC 1.2.5.1). Catalysed by pyruvate dehydrogenase (quinone): Abiwalacus_16920.
3-Sulfinylpyruvate <=> 3-Sulfino-L-alanine. 3-Sulfino-L-alanine + 2-Oxoglutarate <=> 3-Sulfinylpyruvate + L-Glutamate (R02619, EC 2.6.1.1). Catalysed by aspartate aminotransferase: aspC.
L-Cysteine + [Enzyme]-cysteine <=> [Enzyme]-S-sulfanylcysteine. [Enzyme]-cysteine + L-Cysteine <=> [Enzyme]-S-sulfanylcysteine + L-Alanine (R07460, EC 2.8.1.7). Catalysed by cysteine desulfurase: Abiwalacus_13780.
3-Sulfino-L-alanine <=> Hypotaurine. 3-Sulfino-L-alanine <=> Hypotaurine + CO2 (R02466, EC 4.1.1.15). Catalysed by glutamate decarboxylase: gadA.
Taurine <=> L-Cysteate. L-Cysteate <=> Taurine + CO2 (R01682, EC 4.1.1.15). Catalysed by glutamate decarboxylase: gadA.
Mercaptopyruvate <=> L-Cysteine. L-Cysteine + 2-Oxoglutarate <=> Mercaptopyruvate + Glutamate (R00896, EC 2.6.1.1). Catalysed by aspartate aminotransferase: aspC.
Phosphoenolpyruvate <=> Pyruvate. Nucleoside triphosphate + Pyruvate <=> NDP + Phosphoenolpyruvate (R02320, EC 2.7.1.40). Catalysed by pyruvate kinase: pykF.
Oxaloacetate <=> L-Aspartate. L-Aspartate + H2O + Oxygen <=> Oxaloacetate + Ammonia + Hydrogen peroxide (R00357, EC 1.4.3.16). Catalysed by L-aspartate oxidase: nadB.
Oxaloacetate <=> Pyruvate. Oxaloacetate + 2 Sodium cation <=> Pyruvate + CO2 + 2 Sodium cation (R12212, EC 7.2.4.2). Catalysed by carboxybiotin decarboxylase: Abiwalacus_17010.
2-Oxoglutarate <=> Succinyl-CoA. 2-Oxoglutarate + CoA + NAD+ <=> Succinyl-CoA + CO2 + NADH + H+ (R08549, EC 1.2.1.105). Catalysed by 2-oxoglutarate dehydrogenase E1 component: sucA; dihydrolipoyl dehydrogenase: lpdA2; 2-oxoglutarate dehydrogenase E2 component (dihydrolipoamide succinyltransferase): sucB.
D-Glutamate <=> D-Glutamine. D-Glutamine + H2O <=> D-Glutamate + Ammonia (R01579, EC 3.5.1.2). Catalysed by glutaminase: glsA1; phosphoribosylformylglycinamidine synthase subunit PurQ / glutaminase: purQ.
trans,trans-Farnesyl diphosphate <=> Squalene. 2 trans,trans-Farnesyl diphosphate + NADPH + H+ <=> Squalene + 2 Diphosphate + NADP+ (R06223, EC 2.5.1.21). Catalysed by farnesyl-diphosphate farnesyltransferase: Abiwalacus_12990.
5'-Methylthioadenosine <=> 5'-S-Methyl-5'-thioinosine. 5'-Methylthioadenosine + H2O <=> 5'-S-Methyl-5'-thioinosine + Ammonia (R09660, EC 3.5.4.31). Catalysed by 5-methylthioadenosine/S-adenosylhomocysteine deaminase: mtaD (Abiwalacus_00460).
Itaconate <=> Itaconyl-CoA. ATP + Itaconate + CoA <=> ADP + Orthophosphate + Itaconyl-CoA (R02404, EC 6.2.1.5). Catalysed by succinyl-CoA synthetase alpha subunit: sucD; succinyl-CoA synthetase beta subunit: sucC.
D-Fructose 6-phosphate <=> D-Fructose 1,6-bisphosphate. Diphosphate + D-Fructose 6-phosphate <=> Orthophosphate + D-Fructose 1,6-bisphosphate (R00764, EC 2.7.1.90). Catalysed by ATP-dependent phosphofructokinase / diphosphate-dependent phosphofructokinase: pfp, pfkA.
GTP <=> GMP. GTP + H2O <=> GMP + Diphosphate (R00426, EC 3.6.1.9). Catalysed by nucleoside triphosphate diphosphatase: mazG.
Guanosine 3'-diphosphate 5'-triphosphate <=> Guanosine 3',5'-bis(diphosphate). Guanosine 3'-diphosphate 5'-triphosphate + H2O <=> Guanosine 3',5'-bis(diphosphate) + Orthophosphate (R03409, EC 3.6.1.11, 3.6.1.40). Catalysed by exopolyphosphatase / guanosine-5'-triphosphate,3'-diphosphate pyrophosphatase: Abiwalacus_11030.
GDP <=> GTP. GTP + Pyruvate <=> GDP + Phosphoenolpyruvate (R00430, EC 2.7.1.40). Catalysed by pyruvate kinase: pykF.
dGTP <=> dGMP. dGTP + H2O <=> dGMP + Diphosphate (R01855, EC 3.6.1.-). Catalysed by XTP/dITP diphosphohydrolase: Abiwalacus_11250.
dGTP <=> Deoxyguanosine. dGTP + H2O <=> Deoxyguanosine + Triphosphate (R01856, EC 3.1.5.1). Catalysed by dGTPase: dgt (Abiwalacus_19750).
GTP <=> dGTP. GTP + Formate <=> dGTP + CO2 + H2O (R11633, EC 1.1.98.6). Catalysed by ribonucleoside-triphosphate reductase (formate): nrdD (Abiwalacus_09220).
Dihydrofolate <=> Folate. Dihydrofolate + NAD+ <=> Folate + NADH + H+ (R02235, EC 1.5.1.3). Catalysed by dihydrofolate reductase: dfrA.
Folate <=> Tetrahydrofolate. Tetrahydrofolate + 2 NAD+ <=> Folate + 2 NADH + 2 H+ (R00937, EC 1.5.1.3). Catalysed by dihydrofolate reductase: dfrA.
Tetrahydrofolate <=> 10-Formyltetrahydrofolate. L-Methionyl-tRNA + 10-Formyltetrahydrofolate <=> Tetrahydrofolate + N-Formylmethionyl-tRNA (R03940, EC 2.1.2.9). Catalysed by methionyl-tRNA formyltransferase: fmt (Abiwalacus_11400).
Tetrahydrofolate <=> 5,10-Methenyltetrahydrofolate. 5'-Phosphoribosylglycinamide + 5,10-Methenyltetrahydrofolate + H2O <=> 5'-Phosphoribosyl-N-formylglycinamide + Tetrahydrofolate (R04326, EC 2.1.2.2). Catalysed by phosphoribosylglycinamide formyltransferase 1: purN.
Folate <=> Tetrahydrofolate. Tetrahydrofolate + 2 NADP+ <=> Folate + 2 NADPH + 2 H+ (R00940, EC 1.5.1.3). Catalysed by dihydrofolate reductase: dfrA.
Dihydrofolate <=> Folate. Dihydrofolate + NADP+ <=> Folate + NADPH + H+ (R02236, EC 1.5.1.3). Catalysed by dihydrofolate reductase: dfrA.
L-Methionine <=> Methanethiol. O-Acetyl-L-homoserine + Methanethiol <=> L-Methionine + Acetate (R00651, EC 2.5.1.49). Catalysed by O-acetylhomoserine (thiol)-lyase: Abiwalacus_10140, Abiwalacus_22060.
Adenosine <=> Adenine. Adenosine + Orthophosphate <=> Adenine + alpha-D-Ribose 1-phosphate (R01561, EC 2.4.2.1). Catalysed by purine-nucleoside/S-methyl-5'-thioadenosine phosphorylase / adenosine deaminase: Abiwalacus_02630.
ATP <=> AMP. ATP + H2O <=> AMP + Diphosphate (R00087, EC 3.6.1.9). Catalysed by nucleoside triphosphate diphosphatase: mazG.
dATP <=> dADP. dATP + Pyruvate <=> dADP + Phosphoenolpyruvate (R01138, EC 2.7.1.40). Catalysed by pyruvate kinase: pykF.
dADP <=> dAMP. ATP + dAMP <=> ADP + dADP (R01547, EC 2.7.4.3). Catalysed by adenylate kinase: adk.
ATP <=> dATP. ATP + Formate <=> dATP + CO2 + H2O (R11634, EC 1.1.98.6). Catalysed by ribonucleoside-triphosphate reductase (formate): nrdD.
Cob(I)yrinate a,c diamide <=> Adenosyl cobyrinate a,c diamide. Cob(I)yrinate a,c diamide + ATP <=> Adenosyl cobyrinate a,c diamide + Triphosphate (R05220, EC 2.5.1.17). Catalysed by cob(I)alamin adenosyltransferase: Abiwalacus_08700.
3-Methyl-2-oxobutanoic acid <=> L-Valine. L-Valine + Pyruvate <=> 3-Methyl-2-oxobutanoic acid + L-Alanine (R01215, EC 2.6.1.66). Catalysed by valine--pyruvate aminotransferase: avtA (Abiwalacus_02740).
2-Oxobutanoate <=> Propanoyl-CoA. 2-Oxobutanoate + CoA <=> Propanoyl-CoA + Formate (R06987, EC 2.3.1.54). Catalysed by formate C-acetyltransferase: plfB.
D-Fructose <=> D-Fructose 6-phosphate. ATP + D-Fructose <=> ADP + D-Fructose 6-phosphate (R00760, EC 2.7.1.4). Catalysed by fructokinase: scrK (Abiwalacus_18610).
D-Fructose 1-phosphate <=> Glycerone phosphate. D-Fructose 1-phosphate <=> Glycerone phosphate + D-Glyceraldehyde (R02568, EC 4.1.2.13). Catalysed by fructose-bisphosphate aldolase, class II: fba.
alpha-D-Glucose <=> beta-D-Glucose (R01602, EC 5.1.3.3). Catalysed by aldose 1-epimerase: Abiwalacus_04370.
beta-D-Glucose <=> beta-D-Glucose 6-phosphate. ATP + beta-D-Glucose <=> ADP + beta-D-Glucose 6-phosphate (R01600, EC 2.7.1.2). Catalysed by glucokinase: Abiwalacus_12500, Abiwalacus_18320.
CTP <=> CMP. CTP + H2O <=> CMP + Diphosphate (R00515, EC 3.6.1.9, 3.6.1.-). Catalysed by nucleoside triphosphate diphosphatase: mazG; nucleoside triphosphate pyrophosphatase: maf (Abiwalacus_06680).
CDP <=> CMP. ATP + CMP <=> ADP + CDP (R00512, EC 2.7.4.25). Catalysed by CMP/dCMP kinase: cmk (Abiwalacus_06760).
dUDP <=> dUMP. ATP + dUMP <=> ADP + dUDP (R02098, EC 2.7.4.9). Catalysed by dTMP kinase: tmk.
dUMP <=> dCMP. dCMP + H2O <=> dUMP + Ammonia (R01663, EC 3.5.4.12). Catalysed by dCMP deaminase: Abiwalacus_05870.
dUTP <=> UTP. UTP + Formate <=> dUTP + CO2 + H2O (R11635, EC 1.1.98.6). Catalysed by ribonucleoside-triphosphate reductase (formate): nrdD.
CTP <=> dCTP. CTP + Formate <=> dCTP + CO2 + H2O (R11636, EC 1.1.98.6). Catalysed by ribonucleoside-triphosphate reductase (formate): nrdD.
Glutaconyl-1-CoA <=> Crotonoyl-CoA. Glutaconyl-1-CoA <=> Crotonoyl-CoA + CO2 (R03028, EC 1.3.8.6, 7.2.4.5). Catalysed by carboxybiotin decarboxylase: Abiwalacus_17010.

Name of this pathway: Metabolic pathways - Akkermansia biwaensis
KEGG pathway abiw01100
